Streptomycin biosynthesis in an organism or community that the file does not name
Subsystem of AAA028K15_SEED_model (celawson87/reverseEcology), a genome-scale metabolic model of an organism or community that the file does not name. It holds 4 reactions and 4 genes.
The model file names no subsystems; reactions are grouped by the subsystem or pathway that their identifiers have in BiGG, VMH, KEGG or MetaCyc, so a group may be only a fragment of its pathway.

reaction | equation | compartment | EC | gene rule | PMID
rxn01675_c0: dTTP:alpha-D-glucose-1-phosphate thymidylyltransferase | TTP + Glucose-1-phosphate ⇌ dTDPglucose + PPi | cytosol_0 | 2.7.7.33 | AAA028K15_AnnotatedGenome.CDS.792 | -
rxn01997_c0: dTDPglucose 4,6-hydro-lyase | dTDPglucose → dTDP-4-oxo-6-deoxy-D-glucose + H2O | cytosol_0 | 4.2.1.46 | AAA028K15_AnnotatedGenome.CDS.791 | -
rxn02000_c0: dTDP-4-dehydro-6-deoxy-D-glucose 3,5-epimerase | dTDP-4-oxo-6-deoxy-D-glucose ⇌ dTDP-4-oxo-L-rhamnose | cytosol_0 | 5.1.3.13 | AAA028K15_AnnotatedGenome.CDS.789 | -
rxn02003_c0: dTDP-6-deoxy-L-mannose:NADP+ 4-oxidoreductase | NADP + dTDP-rhamnose ⇌ dTDP-4-oxo-L-rhamnose + H+ + NADPH | cytosol_0 | 1.1.1.133 | AAA028K15_AnnotatedGenome.CDS.790 | -